2702.522 (emmamglass/bacterialvaginosis_interactions): Selenocompound metabolism
Organism: Gardnerella vaginalis
4 reactions and 11 genes.
The model file names no subsystems; reactions are grouped by the subsystem or pathway that their identifiers have in BiGG, VMH, KEGG or MetaCyc, so a group may be only a fragment of its pathway.
Identifiers like pmob:HG718_01310 are KEGG genes, often of other species, which seem to stand in for this genome's matching genes.

reaction | equation | compartment | EC | gene rule | PMID
rxn23129_c: ATP:selenate adenylyltransferase | Selenate + ATP <=> PPi + Adenylylselenate | cytosol | 2.7.7.4 | pmob:HG718_01310 or rpe:RPE_1761 or abq:ABAZ39_06030 or gak:X907_0578 or azt:TSH58p_03810 | -
rxn16206_c: 5-methyltetrahydropteroyltri-L-glutamate:L-selenohomocysteine Se-methyltransferase | 5-Methyltetrahydropteroyltri-L-glutamate + Selenohomocysteine <=> Tetrahydropteroyltri-L-glutamate + Selenomethionine | cytosol | 2.1.1.13, 2.1.1.14 | daa:AKL17_2636 or gvh:HMPREF9231_0819 | -
rxn32752_c: Hydrogen selenide:NADP+ oxidoreductase | Selenite + 3 NADPH + 4 H+ <=> Selenide + 3 H2O + 3 NADP | cytosol | 1.8.1.-, 1.8.1.9 | tsm:ASU32_13775 or tvo:TVG1183005 or cmr:Cycma_1744 or gvg:HMPREF0421_20118 | -
rxn16213_c: methaneselenol:NADP+ oxidoreductase | Methylselenic acid + 2 NADPH + 3 H+ <=> Methaneselenol + 2 H2O + 2 NADP | cytosol | 1.8.1.9 | tsm:ASU32_13775 or tvo:TVG1183005 or cmr:Cycma_1744 or gvg:HMPREF0421_20118 | -